One subsystem of SRR9206439.asm1 (Gibbons-Lab/2021_microbiome_course_data), a genome-scale metabolic model of an organism or community that the file does not name: 36 reactions and 15 genes.
The model file names no subsystems; reactions are grouped by the subsystem or pathway that their identifiers have in BiGG, VMH, KEGG or MetaCyc, so a group may be only a fragment of its pathway.

- Acetyl-CoA + ATP + Bicarbonate => ADP + H+ + Malonyl CoA + Phosphate in the cytosol. Acetyl-CoA carboxylase (EC 6.4.1.2), encoded by k141_43_103 or k141_61_23 or k141_61_24 or k141_94_95 or k141_94_96 or (k141_57_31 and k141_61_23) or (k141_61_23 and k141_61_24) or (k141_61_23 and k141_61_25) or (k141_61_23 and k141_94_94) or (k141_61_24 and k141_94_95) or (k141_57_31 and k141_61_23 and k141_61_25).
- Acyl carrier protein + Malonyl CoA <=> CoA + Malonyl-[acyl-carrier protein] in the cytosol. Malonyl-CoA-ACP transacylase (EC 2.3.1.-, 2.3.1.0, 2.3.1.39, 2.3.1.85, 2.3.1.86), encoded by k141_31_288 or (k141_100_56 and k141_31_288).
- FAD + Hexanoyl-CoA (n-C6:0CoA) <=> FADH2 + Trans-Hex-2-enoyl-CoA in the cytosol. Acyl-CoA dehydrogenase (hexanoyl-CoA) (EC 1.3.99.3), encoded by k141_21_56.
- (S)-3-Hydroxyhexanoyl-CoA <=> H2O + Trans-Hex-2-enoyl-CoA in the cytosol. 3-hydroxyacyl-CoA dehydratase (3-hydroxyhexanoyl-CoA) (EC 4.2.1.17, 4.2.1.74), encoded by k141_81_22.
- FAD + Octanoyl-CoA (n-C8:0CoA) <=> FADH2 + Trans-Oct-2-enoyl-CoA in the cytosol. Acyl-CoA dehydrogenase (octanoyl-CoA) (EC 1.3.3.6, 1.3.8.7, 1.3.8.8, 1.3.99.-, 1.3.99.3), encoded by k141_21_56.
- (S)-3-Hydroxyoctanoyl-CoA <=> H2O + Trans-Oct-2-enoyl-CoA in the cytosol. 3-hydroxyacyl-CoA dehydratase (3-hydroxyoctanoyl-CoA) (EC 4.2.1.17, 4.2.1.74), encoded by k141_81_22.
- Decanoyl-CoA (n-C10:0CoA) + FAD <=> Trans-Dec-2-enoyl-CoA + FADH2 in the cytosol. Acyl-CoA dehydrogenase (decanoyl-CoA) (EC 1.3.99.3), encoded by k141_21_56.
- (S)-3-Hydroxydecanoyl-CoA <=> Trans-Dec-2-enoyl-CoA + H2O in the cytosol. 3-hydroxyacyl-CoA dehydratase (3-hydroxydecanoyl-CoA) (EC 4.2.1.17, 4.2.1.74), encoded by k141_81_22.
- Dodecanoyl-CoA (n-C12:0CoA) + FAD <=> Trans-Dodec-2-enoyl-CoA + FADH2 in the cytosol. Acyl-CoA dehydrogenase (dodecanoyl-CoA) (EC 1.3.3.6, 1.3.8.7, 1.3.8.8, 1.3.99.-, 1.3.99.3), encoded by k141_21_56.
- (S)-3-Hydroxydodecanoyl-CoA <=> Trans-Dodec-2-enoyl-CoA + H2O in the cytosol. 3-hydroxyacyl-CoA dehydratase (3-hydroxydodecanoyl-CoA) (EC 4.2.1.17, 4.2.1.74), encoded by k141_81_22.
- FAD + Tetradecanoyl-CoA (n-C14:0CoA) <=> FADH2 + Trans-Tetradec-2-enoyl-CoA in the cytosol. Acyl-CoA dehydrogenase (tetradecanoyl-CoA) (EC 1.3.3.6, 1.3.8.7, 1.3.8.8, 1.3.8.9, 1.3.99.-, 1.3.99.3), encoded by k141_21_56.
- Tetradecenoyl-CoA (n-C14:1CoA) <=> Trans-Tetradec-2-enoyl-CoA in the cytosol. 3-cis-2-trans-enoyl-CoA isomerase (EC 5.3.3.8), encoded by k141_81_22.
- (S)-3-Hydroxytetradecanoyl-CoA <=> H2O + Trans-Tetradec-2-enoyl-CoA in the cytosol. 3-hydroxyacyl-CoA dehydratase (3-hydroxytetradecanoyl-CoA) (EC 4.2.1.17, 4.2.1.74), encoded by k141_81_22.
- FAD + Palmitoyl-CoA (n-C16:0CoA) <=> FADH2 + Trans-Hexadec-2-enoyl-CoA in the cytosol. Acyl-CoA dehydrogenase (hexadecanoyl-CoA) (EC 1.3.3.6, 1.3.8.7, 1.3.8.8, 1.3.8.9, 1.3.99.-, 1.3.99.3), encoded by k141_21_56.
- Hexadecenoyl-CoA (n-C16:1CoA) <=> Trans-Hexadec-2-enoyl-CoA in the cytosol. 3-cis-2-trans-enoyl-CoA isomerase (EC 5.3.3.8), encoded by k141_81_22.
- (S)-3-Hydroxyhexadecanoyl-CoA <=> H2O + Trans-Hexadec-2-enoyl-CoA in the cytosol. 3-hydroxyacyl-CoA dehydratase (3-hydroxyhexadecanoyl-CoA) (EC 4.2.1.17, 4.2.1.74), encoded by k141_81_22.
- FAD + Stearoyl-CoA (n-C18:0CoA) <=> FADH2 + Trans-Octadec-2-enoyl-CoA in the cytosol. Acyl-CoA dehydrogenase (octadecanoyl-CoA), encoded by k141_21_56.
- Octadecenoyl-CoA (n-C18:1CoA) <=> Trans-Octadec-2-enoyl-CoA in the cytosol. 3-cis-2-trans-enoyl-CoA isomerase (EC 5.3.3.8), encoded by k141_81_22.
- (S)-3-Hydroxyoctadecanoyl-CoA <=> H2O + Trans-Octadec-2-enoyl-CoA in the cytosol. 3-hydroxyacyl-CoA dehydratase (3-hydroxyoctadecanoyl-CoA) (EC 4.2.1.134, 4.2.1.17), encoded by k141_81_22.
- (S)-3-Hydroxybutanoyl-CoA <=> Crotonoyl-CoA + H2O in the cytosol. 3-hydroxyacyl-CoA dehydratase (3-hydroxybutanoyl-CoA) (EC 4.2.1.150, 4.2.1.17, 4.2.1.55), encoded by k141_81_22.
- Crotonoyl-CoA + FADH2 => Butanoyl-CoA + FAD in the cytosol. Acyl-CoA dehydrogenase (butanoyl-CoA), encoded by k141_21_56 or k141_21_57 or k141_21_58.
- Acetyl-CoA + Butanoyl-CoA <=> 3-Oxohexanoyl-CoA + CoA in the cytosol. Acetyl-CoA C-acyltransferase (butanoyl-CoA) (r) (EC 2.3.1.16, 2.3.1.9), no gene assigned.
- Butanoyl-CoA + FAD => Crotonoyl-CoA + FADH2 in the cytosol. Acyl-CoA dehydrogenase (butanoyl-CoA) (EC 1.3.3.6, 1.3.8.1, 1.3.8.7, 1.3.99.-, 1.3.99.3), encoded by k141_21_56.
- (S)-3-Hydroxybutanoyl-CoA + NAD+ => Acetoacetyl-CoA + H+ + NADH in the cytosol. 3-hydroxyacyl-CoA dehydrogenase (acetoacetyl-CoA) (EC 1.1.1.35), encoded by k141_31_67.
- (S)-3-Hydroxyhexanoyl-CoA + NAD+ => 3-Oxohexanoyl-CoA + H+ + NADH in the cytosol. 3-hydroxyacyl-CoA dehydrogenase (3-oxohexanoyl-CoA) (EC 1.1.1.211, 1.1.1.35), encoded by k141_31_67.
- (S)-3-Hydroxyoctanoyl-CoA + NAD+ => 3-Oxooctanoyl-CoA + H+ + NADH in the cytosol. 3-hydroxyacyl-CoA dehydrogenase (3-oxooctanoyl-CoA) (EC 1.1.1.211, 1.1.1.35), encoded by k141_31_67.
- (S)-3-Hydroxydecanoyl-CoA + NAD+ => 3-Oxodecanoyl-CoA + H+ + NADH in the cytosol. 3-hydroxyacyl-CoA dehydrogenase (3-oxodecanoyl-CoA) (EC 1.1.1.211, 1.1.1.35), encoded by k141_31_67.
- (S)-3-Hydroxydodecanoyl-CoA + NAD+ => 3-Oxododecanoyl-CoA + H+ + NADH in the cytosol. 3-hydroxyacyl-CoA dehydrogenase (3-oxododecanoyl-CoA) (EC 1.1.1.211, 1.1.1.35), encoded by k141_31_67.
- (S)-3-Hydroxytetradecanoyl-CoA + NAD+ => 3-Oxotetradecanoyl-CoA + H+ + NADH in the cytosol. 3-hydroxyacyl-CoA dehydrogenase (3-oxotetradecanoyl-CoA) (EC 1.1.1.211, 1.1.1.35), encoded by k141_31_67.
- Acetyl-CoA + Propanoyl-CoA <=> 3-Ocopentanoyl-CoA + CoA in the cytosol. Acetyl-CoA C-acyltransferase (3-oxovaleryl-CoA), no gene assigned.
- 3-Ocopentanoyl-CoA + H+ + NADH <=> 3-Hydroxypentoyl-CoA + NAD+ in the cytosol. 3-hydroxyacyl-CoA dehydrogenase (3-hydroxyacyl-CoA dehydrogenase (3-oxovaleryl-CoA)), encoded by k141_31_67.
- 3-Hydroxypentoyl-CoA <=> H2O + Pent-2-enoyl-CoA in the cytosol. 3-hydroxyacyl-CoA dehydratase (3-hydroxypentanoyl-CoA), encoded by k141_81_22.
- 3-Oxohexadecanoyl-CoA + H+ + NADH <=> (S)-3-Hydroxyhexadecanoyl-CoA + NAD+ in the cytosol. 3-hydroxyacyl-CoA dehydrogenase (3-oxohexadecanoyl-CoA) (EC 1.1.1.211, 1.1.1.35), no gene assigned.
- (S)-3-Hydroxyhexadecanoyl-CoA + NAD+ => 3-Oxohexadecanoyl-CoA + H+ + NADH in the cytosol. 3-hydroxyacyl-CoA dehydrogenase (3-oxohexadecanoyl-CoA) (EC 1.1.1.211, 1.1.1.35), encoded by k141_31_67.
- 3-Oxooctadecanoyl-CoA + H+ + NADH <=> (S)-3-Hydroxyoctadecanoyl-CoA + NAD+ in the cytosol. 3-hydroxyacyl-CoA dehydrogenase (3-oxooctadecanoyl-CoA), peroxisomal (EC 1.1.1.35), no gene assigned.
- (S)-3-Hydroxyoctadecanoyl-CoA + NAD+ => 3-Oxooctadecanoyl-CoA + H+ + NADH in the cytosol. 3-hydroxyacyl-CoA dehydrogenase (3-oxooctadecanoyl-CoA) (EC 1.1.1.35), encoded by k141_81_22.

Subsystem: Membrane Lipid Metabolism